Biosynthesis of various antibiotics - Treponema pallidum subsp. pallidum Sea 81-4
KEGG pathway tpas00998
Organism: Treponema pallidum subsp. pallidum Sea 81-4 (Prokaryotes > Bacteria > Spirochaetota > Treponema)
Genes are placed on KEGG's reference pathway by orthology. The organism may not use every step.
Only part of this genome's gene assignments is listed here.
Class: Metabolism > Biosynthesis of other secondary metabolites

[Reactions]
Anthraniloyl-CoA => 2-Methylquinolin-4-ol. Anthraniloyl-CoA + 2 Malonyl-CoA <=> 2-Methylquinolin-4-ol + 3 CO2 + 3 CoA (R12049, EC 2.3.1.-). Catalysed by acyl carrier protein: acpP (TPSea814_000808).
